AGORA2 Campylobacter showae CSUNSWCD: Phenylalanine metabolism
Organism: Campylobacter showae CSUNSWCD
11 reactions and 11 genes.

1. 3-deoxy-D-arabino-heptulosonate 7-phosphate synthetase (DDPA), EC 4.1.2.15
   D-Erythrose 4-phosphate + Water + Phosphoenolpyruvate -> 2-Dehydro-3-deoxy-D-arabino-heptonate 7-phosphate + hydrogenphosphate  (cytosol)
   Genes: unknown genes and g.25852.CDS.2287

2. 3-dehydroquinate synthase (DHQS), EC 4.2.3.4
   2-Dehydro-3-deoxy-D-arabino-heptonate 7-phosphate -> 3-Dehydroquinate + hydrogenphosphate  (cytosol)
   Genes: g.25852.CDS.163

3. 3-dehydroquinate dehydratase, irreversible (DHQTi), EC 4.2.1.10
   3-Dehydroquinate -> 3-Dehydroshikimate + Water  (cytosol)
   Genes: g.25852.CDS.2035

4. shikimate dehydrogenase (SHK3Dr), EC 1.1.1.25
   3-Dehydroshikimate + proton + Nicotinamide adenine dinucleotide phosphate - reduced <-> Nicotinamide adenine dinucleotide phosphate + Shikimate  (cytosol)
   Genes: g.25852.CDS.593

5. shikimate kinase (SHKK), EC 2.7.1.71
   ATP + Shikimate -> ADP + proton + Shikimate 5-phosphate  (cytosol)
   Genes: 1244083.3.357_1.peg

6. 3-phosphoshikimate 1-carboxyvinyltransferase (PSCVT), EC 2.5.1.19
   Phosphoenolpyruvate + Shikimate 5-phosphate <-> 5-O-(1-Carboxyvinyl)-3-phosphoshikimate + hydrogenphosphate  (cytosol)
   Genes: 1244083.3.617.peg

7. chorismate synthase (CHORS), EC 4.2.3.5
   5-O-(1-Carboxyvinyl)-3-phosphoshikimate -> chorismate + hydrogenphosphate  (cytosol)
   Genes: 1244083.3.1228_9.peg

8. chorismate mutase (CHORM), EC 5.4.99.5
   chorismate -> Prephenate  (cytosol)
   Genes: 1244083.3.1476_10_13.peg

9. L-arogenate:2-oxoglutarate aminotransferase (LARGNAT), EC 2.6.1.57
   L-Arogenate + Oxaloacetate <-> L-aspartate + Prephenate  (cytosol)
   Genes: 1244083.3.1003_21.peg or 1244083.3.1475_17_20.peg or 1244083.3.1475_17_20.peg or 1244083.3.1518_21.peg

10. prephenate dehydratase (PPNDH), EC 4.2.1.51
   proton + Prephenate -> Carbon dioxide + Water + keto-phenylpyruvate  (cytosol)
   Genes: 1244083.3.1476_10_13.peg

11. Phenylalanine Transaminase (PHETA1), EC 2.6.1.1, 2.6.1.42, 2.6.1.5, 2.6.1.57, 2.6.1.58, 2.6.1.9
   2-Oxoglutarate + L-phenylalanine <-> L-glutamate + keto-phenylpyruvate  (cytosol)
   Genes: 1244083.3.1003_21.peg or 1244083.3.1475_17_20.peg or 1244083.3.1475_17_20.peg or 1244083.3.1518_21.peg

Genes: 1244083.3.1476_10_13.peg, 1244083.3.1228_9.peg, g.25852.CDS.2287, g.25852.CDS.163, g.25852.CDS.2035, 1244083.3.1003_21.peg, 1244083.3.1475_17_20.peg, 1244083.3.1518_21.peg, 1244083.3.617.peg, g.25852.CDS.593, 1244083.3.357_1.peg